Valine, leucine, and isoleucine metabolism in Streptococcus agalactiae GB00909
Subsystem of AGORA2 Streptococcus agalactiae GB00909, a genome-scale metabolic model of Streptococcus agalactiae GB00909, version 2.01. It holds 12 reactions and 6 genes.

1. acetolactate synthase (ACLS), EC 2.2.1.6
   H+ + 2 Pyruvate -> (S)-2-Acetolactate + CO2  (cytosol)
   Genes: alsS [WP_000140344.1]

2. pyruvatethiamin diphosphate acetaldehydetransferase (ACLS_a), EC 2.2.1.6
   H+ + Pyruvate + Thiamine diphosphate -> CO2 + Hydroxy ethyl Thiamin diphosphate  (cytosol)
   Genes: SAG0355_RS120550 or alsS [WP_000140344.1]

3. 3 hydroxyisobutyrate dehydrogenase (HIBD), EC 1.1.1.31
   3-hydroxy-2-methylpropanoate + NAD+ -> 2-methyl-3-oxopropanoate + H+ + NADH  (cytosol)
   Genes: SAG0355_RS112990

4. Isoleucine Transaminase (ILETA), EC 2.6.1.42
   2-Oxoglutarate + L-isoleucine <-> 3-methyl-2-oxopentanoate + L-glutamate  (cytosol)
   Genes: 1154946.3.1843_18.peg

5. 2-oxoisovalerate dehydrogenase (acylating; 3-methyl-2-oxopentanoate) (OIVD3), EC 1.2.1.25
   3-methyl-2-oxopentanoate + CoA + NAD+ -> 2-methylbutanoyl-CoA(4-) + CO2 + NADH  (cytosol)

6. Leucine Transaminase (LEUTA), EC 2.6.1.42, 2.6.1.6, 2.6.1.67
   2-Oxoglutarate + L-leucine <-> 4-methyl-2-oxopentanoate + L-glutamate  (cytosol)
   Genes: 1154946.3.1843_18.peg

7. 2-oxoisovalerate dehydrogenase (acylating; 4-methyl-2-oxopentaoate) (OIVD1r), EC 1.2.1.25
   4-methyl-2-oxopentanoate + CoA + NAD+ <-> CO2 + Isovaleryl-CoA + NADH  (cytosol)

8. Valine Transaminase (VALTA), EC 2.6.1.42, 2.6.1.6
   2-Oxoglutarate + L-valine <-> 3-methyl-2-oxobutanoate + L-glutamate  (cytosol)
   Genes: 1154946.3.1843_18.peg

9. ketol-acid reductoisomerase (2-Acetolactate) (KARA2), EC 1.1.1.86
   (S)-2-Aceto-2-hydroxybutanoate + H+ + NADPH <-> (R)-2,3-Dihydroxy-3-methylpentanoate + NADP+  (cytosol)

10. Dihydroxy-acid dehydratase (2,3-dihydroxy-3-methylpentanoate) (DHAD2), EC 4.2.1.9
   (R)-2,3-Dihydroxy-3-methylpentanoate -> 3-methyl-2-oxopentanoate + H2O  (cytosol)

11. 2-Methylacetyl-CoA thiolase (MACCOAT), EC 2.3.1.16
   2-methylacetoacetyl-CoA(4-) + CoA -> Acetyl-CoA + Propanoyl-CoA  (cytosol)
   Genes: SAG0355_RS117025

12. (2R,3S)-2-methylmalyl-CoA hydro-lyase (2-methylfumaryl-CoA-forming) (MMCOAHL)
   L-erythro-3-Methylmalyl-CoA <-> H2O + H+ + Mesaconyl-CoA  (cytosol)
   Genes: WP_000667365.1

Genes: alsS, SAG0355_RS120550, SAG0355_RS112990, 1154946.3.1843_18.peg, SAG0355_RS117025, WP_000667365.1